Reactions with no subsystem in an organism or community that the file does not name (part 1 of 2)
Subsystem of Generated from BioCyc Pathway/Genome Database (streppneumo/isp), a genome-scale metabolic model of an organism or community that the file does not name. It holds 236 reactions.

1. 10-formyltetrahydrofolate:L-methionyl-tRNA N-formyltransferase (METHIONYL-TRNA-FORMYLTRANSFERASE-RXN)
   10-formyl-tetrahydrofolate: C20H21N7O7 + L-methionyl-tRNAfmet: <=> tetrahydrofolate: C19H21N7O6 + N-formyl-L-methionyl-tRNAfmet:  (CCO-CYTOSOL)

2. 2.4.1.137-RXN (_2.4.1.137-RXN)
   UDP-alpha-D-galactose: C15H22N2O17P2 + sn-glycerol-3-phosphate: C3H7O6P <=> H+: H + 2-(alpha-D-galactosyl)-sn-glycerol 3-phosphate: C9H17O11P + UDP: C9H11N2O12P2  (CCO-CYTOSOL)

3. 2.7.10.1-RXN (_2.7.10.1-RXN)
   ATP: C10H12N5O13P3 + a [protein]-L-tyrosine: <=> ADP: C10H12N5O10P2 + a protein-L-tyrosine phosphate: + H+: H  (CCO-CYTOSOL)

4. RXN0-4261
   a supercoiled duplex DNA: + ATP: C10H12N5O13P3 <=> a single stranded DNA: + ADP: C10H12N5O10P2 + phosphate: HO4P  (CCO-CYTOSOL)

5. 6.3.4.16-RXN (_6.3.4.16-RXN)
   ammonia: H3N + H2O: H2O + CO2: CO2 + 2 ATP: C10H12N5O13P3 <=> 2 H+: H + phosphate: HO4P + carbamoyl-phosphate: CH2NO5P + 2 ADP: C10H12N5O10P2  (CCO-CYTOSOL)

6. 2.7.13.3-RXN (_2.7.13.3-RXN)
   a [protein]-L-histidine: + ATP: C10H12N5O13P3 <=> a protein-N-phospho-L-histidine: + ADP: C10H12N5O10P2 + H+: H  (CCO-CYTOSOL)

7. 2.7.10.2-RXN (_2.7.10.2-RXN)
   ATP: C10H12N5O13P3 + a [protein]-L-tyrosine: <=> a protein-L-tyrosine phosphate: + ADP: C10H12N5O10P2 + H+: H  (CCO-CYTOSOL)

8. 5.99.1.3-RXN (_5.99.1.3-RXN)
   a double stranded DNA: + ATP: C10H12N5O13P3 <=> a negatively supercoiled DNA: + ADP: C10H12N5O10P2 + phosphate: HO4P  (CCO-CYTOSOL)

9. RXN-6283
   an N10-formyl-tetrahydrofolate: + ADP: C10H12N5O10P2 + phosphate: HO4P <=> a tetrahydrofolate-glutamate: + ATP: C10H12N5O13P3 + formate: CHO2  (CCO-CYTOSOL)

10. 6.3.5.7-RXN (_6.3.5.7-RXN)
   L-glutamine: C5H10N2O3 + L-glutamyl-tRNAGln: + ATP: C10H12N5O13P3 + H2O: H2O => L-glutamate: C5H8NO4 + L-glutaminyl-tRNAgln: + phosphate: HO4P + ADP: C10H12N5O10P2 + H+: H  (CCO-CYTOSOL)

11. ATP-dependent hexokinase (HEXOKINASE-RXN)
   a D-hexose: + ATP: C10H12N5O13P3 <=> D-hexose 6-phosphate: C6H11O9P + ADP: C10H12N5O10P2 + H+: H  (CCO-CYTOSOL)

12. 2.7.11.13-RXN (PROTEIN-KINASE-RXN)
   a protein: + ATP: C10H12N5O13P3 <=> a phosphoprotein: + ADP: C10H12N5O10P2  (CCO-CYTOSOL)

13. 3.1.21.3-RXN (_3.1.21.3-RXN)
   ATP: C10H12N5O13P3 + DNAn: <=> a double stranded DNA with 5'-terminal phosphate: + ADP: C10H12N5O10P2 + phosphate: HO4P  (CCO-CYTOSOL)

14. 1PFRUCTPHOSN-RXN (_1PFRUCTPHOSN-RXN)
   ATP: C10H12N5O13P3 + fructose-1-phosphate: C6H11O9P <=> H+: H + ADP: C10H12N5O10P2 + fructose-1,6-bisphosphate: C6H10O12P2  (CCO-CYTOSOL)

15. 2.7.11.2-RXN (_2.7.11.2-RXN)
   ATP: C10H12N5O13P3 + a pyruvate dehydrogenase: <=> ADP: C10H12N5O10P2 + a phosphorylated pyruvate dehydrogenase:  (CCO-CYTOSOL)

16. 1.1.1.215-RXN (_1.1.1.215-RXN)
   2-keto-D-gluconate: C6H9O7 + NADPH: C21H26N7O17P3 + H+: H => D-gluconate: C6H11O7 + NADP+: C21H25N7O17P3  (CCO-CYTOSOL)

17. ALR 1 (ALCOHOL-DEHYDROGENASE-NADPORNOP+-RXN)
   an alcohol: + NADP+: C21H25N7O17P3 <=> an aldehyde: + NADPH: C21H26N7O17P3 + H+: H  (CCO-CYTOSOL)

18. ADH (ALCOHOL-DEHYDROG-GENERIC-RXN)
   a primary alcohol: + NAD+: C21H26N7O14P2 <=> an aldehyde: + NADH: C21H27N7O14P2 + H+: H  (CCO-CYTOSOL)

19. L-iditol:NAD+ 2-oxidoreductase (L-IDITOL-2-DEHYDROGENASE-RXN)
   L-iditol: C6H14O6 + NAD+: C21H26N7O14P2 <=> L-sorbose: C6H12O6 + NADH: C21H27N7O14P2 + H+: H  (CCO-CYTOSOL)

20. 1.3.1.9-RXN (_1.3.1.9-RXN)
   an acyl-[acyl-carrier protein]: + NAD+: C21H26N7O14P2 <=> a trans-2-enoyl-[acyl-carrier protein]: + NADH: C21H27N7O14P2 + H+: H  (CCO-CYTOSOL)

21. 1.8.1.4-RXN (_1.8.1.4-RXN)
   a [lipoyl-carrier protein] N6-dihydrolipoyl-L-lysine: + NAD+: C21H26N7O14P2 <=> a [lipoyl-carrier protein] N6-lipoyl-L-lysine: + NADH: C21H27N7O14P2 + H+: H  (CCO-CYTOSOL)

22. 1.5.1.20-RXN (_1.5.1.20-RXN)
   5,10-methylenetetrahydrofolate: C20H21N7O6 + H+: H + NADH: C21H27N7O14P2 => 5-methyl-tetrahydrofolate: C20H23N7O6 + NAD+: C21H26N7O14P2  (CCO-CYTOSOL)

23. DNA joinase (DNA-LIGASE-NAD+-RXN)
   (deoxynucleotides)(m): + DNAn: + NAD+: C21H26N7O14P2 <=> (deoxynucleotides)(m): + beta-nicotinamide D-ribonucleotide: C11H14N2O8P + AMP: C10H12N5O7P  (CCO-CYTOSOL)

24. L-lysine:[tRNAIle2]-cytidine34 ligase (AMP-forming) (RXN-1961)
   a [tRNAIle2]-cytidine34: + L-lysine: C6H15N2O2 + ATP: C10H12N5O13P3 <=> a lysidine34 in tRNAIle2: + AMP: C10H12N5O7P + diphosphate: HO7P2 + 2 H+: H  (CCO-CYTOSOL)

25. lipoate--GcvH protein ligase (RXN0-1141)
   H+: H + an apo glycine-cleavage complex H protein: + ATP: C10H12N5O13P3 + (R)-lipoate: C8H13O2S2 <=> AMP: C10H12N5O7P + diphosphate: HO7P2 + a [glycine-cleavage complex H protein] N6-lipoyl-L-lysine:  (CCO-CYTOSOL)

26. 6.1.1.13-RXN (_6.1.1.13-RXN)
   poly(ribitol phosphate): + D-alanine: C3H7NO2 + ATP: C10H12N5O13P3 <=> H+: H + O-D-Alanyl-poly(ribitol phosphate): + diphosphate: HO7P2 + AMP: C10H12N5O7P  (CCO-CYTOSOL)

27. DNA-DIRECTED-RNA-POLYMERASE-RXN
   a nucleoside triphosphate: + a double-stranded RNA: <=> diphosphate: HO7P2 + a double-stranded RNA:  (CCO-CYTOSOL)

28. DNA-DIRECTED-DNA-POLYMERASE-RXN
   a deoxyribonucleoside triphosphate: + DNAn: <=> diphosphate: HO7P2 + DNAn:  (CCO-CYTOSOL)

29. 3.1.21.7-RXN (_3.1.21.7-RXN)
   DNAn: + H2O: H2O <=> a 3'-hydroxy terminated DNA: + a 5'-phospho terminated DNA:  (CCO-CYTOSOL)

30. 3.1.21.4-RXN (_3.1.21.4-RXN)
   DNAn: + H2O: H2O <=> a double stranded DNA with 5'-terminal phosphate:  (CCO-CYTOSOL)

31. 3.1.11.2-RXN (_3.1.11.2-RXN)
   DNAn: <=> DNAn: + a nucleoside 5'-monophosphate:  (CCO-CYTOSOL)

32. 3.2.2.23-RXN (_3.2.2.23-RXN)
   a DNA containing ring-opened 7-methylguanine: + H2O: H2O <=> 2,6-diamino-4-hydroxy-5-formamidopyrimidine: C5H7N5O2 + DNAn:  (CCO-CYTOSOL)

33. 3.1.26.4-RXN (_3.1.26.4-RXN)
   a RNA-DNA hybrid: + H2O: H2O <=> a DNA: + a nucleoside 5'-monophosphate:  (CCO-CYTOSOL)

34. RXN0-7023
   RNase R degradation substrate RNA: + H2O: H2O <=> a nucleoside 5'-monophosphate: + a diribonucleotide:  (CCO-CYTOSOL)

35. -C-C-A pyrophosphorylase (TRNA-CYTIDYLYLTRANSFERASE-RXN)
   a tRNA precursor: + 2 CTP: C9H12N3O14P3 + ATP: C10H12N5O13P3 <=> a tRNA containing a 3' CCA end: + 3 diphosphate: HO7P2  (CCO-CYTOSOL)

36. L-asparaginyl-tRNAasn hydrolase (RXN-12460)
   L-asparaginyl-tRNAasn: + H2O: H2O <=> L-asparagine: C4H8N2O3 + tRNAasn: + 2 H+: H  (CCO-CYTOSOL)

37. 1.2.3.3-RXN (_1.2.3.3-RXN)
   H+: H + pyruvate: C3H3O3 + phosphate: HO4P + oxygen: O2 <=> acetylphosphate: C2H3O5P + CO2: CO2 + hydrogen peroxide: H2O2  (CCO-CYTOSOL)

38. 2.3.1.41-RXN (_2.3.1.41-RXN)
   an acyl-[acyl-carrier protein]: + a malonyl-[acp]: <=> a 3-oxoacyl-[acp]: + CO2: CO2 + a holo-[acyl-carrier protein]:  (CCO-CYTOSOL)

39. 3.1.4.14-RXN (_3.1.4.14-RXN)
   a holo-[acyl-carrier protein]: + H2O: H2O => 4'-phosphopantetheine: C11H21N2O7PS + an apo-[acp]:  (CCO-CYTOSOL)

40. 3.1.2.14-RXN (_3.1.2.14-RXN)
   an oleoyl-[acp]: + H2O: H2O <=> a holo-[acyl-carrier protein]: + oleate: C18H33O2  (CCO-CYTOSOL)

41. 3-OXOACYL-ACP-SYNTH-BASE-RXN (_3-OXOACYL-ACP-SYNTH-BASE-RXN)
   an acetyl-[acp]: + a malonyl-[acp]: <=> a holo-[acyl-carrier protein]: + an acetoacetyl-[acp]: + CO2: CO2  (CCO-CYTOSOL)

42. 1.2.4.4-RXN (_1.2.4.4-RXN)
   3-methyl-2-oxobutanoate: C5H7O3 + an [apo BCAA dehydrogenase E2 protein] N6-lipoyl-L-lysine: + H+: H <=> an [apo BCAA dehydrogenase E2 protein] N6-S-[2-methylpropanoyl]dihydrolipoyl-L-lysine: + CO2: CO2  (CCO-CYTOSOL)

43. 2.3.1.168-RXN (_2.3.1.168-RXN)
   isobutanoyl-CoA: C25H38N7O17P3S + an [apo BCAA dehydrogenase E2 protein] N6-dihydrolipoyl-L-lysine: <=> an [apo BCAA dehydrogenase E2 protein] N6-S-[2-methylpropanoyl]dihydrolipoyl-L-lysine: + coenzyme A: C21H32N7O16P3S  (CCO-CYTOSOL)

44. acetyl-CoA:beta-D-galactoside 6-acetyltransferase (GALACTOACETYLTRAN-RXN)
   a beta-D-galactoside: + acetyl-CoA: C23H34N7O17P3S <=> a 6-acetyl-beta-D-galactoside: + coenzyme A: C21H32N7O16P3S  (CCO-CYTOSOL)

45. Acetyl-CoA:kanamycin-B N6'-acetyltransferase (AMINOGLYCOSIDE-N6-ACETYLTRANSFERASE-RXN)
   kanamycin B: C18H42N5O10 + acetyl-CoA: C23H34N7O17P3S <=> H+: H + N6'-acetylkanamycin-B: C20H43N5O11 + coenzyme A: C21H32N7O16P3S  (CCO-CYTOSOL)

46. 2.3.1.128-RXN (_2.3.1.128-RXN)
   a ribosomal protein-L-alanine: + acetyl-CoA: C23H34N7O17P3S <=> a ribosomal protein-N-acetyl-L-alanine: + coenzyme A: C21H32N7O16P3S  (CCO-CYTOSOL)

47. 1.2.1.25-RXN (_1.2.1.25-RXN)
   3-methyl-2-oxobutanoate: C5H7O3 + coenzyme A: C21H32N7O16P3S + NAD+: C21H26N7O14P2 => isobutanoyl-CoA: C25H38N7O17P3S + CO2: CO2 + NADH: C21H27N7O14P2  (CCO-CYTOSOL)

48. 2-oxoisocaproate dehydrogenase (METHYLVALERATE-RXN)
   (S)-3-methyl-2-oxopentanoate: C6H9O3 + an [apo BCAA dehydrogenase E2 protein] N6-lipoyl-L-lysine: <=> [lipoamide acyltransferase] N6-S-[2-methylbutanoyl]dihydrolipoyl-L-lysine: + CO2: CO2  (CCO-CYTOSOL)

49. MBCOA-DHLIPOAMIDE-RXN
   2-methylbutanoyl-CoA: C26H40N7O17P3S + an [apo BCAA dehydrogenase E2 protein] N6-dihydrolipoyl-L-lysine: <=> [lipoamide acyltransferase] N6-S-[2-methylbutanoyl]dihydrolipoyl-L-lysine: + coenzyme A: C21H32N7O16P3S  (CCO-CYTOSOL)

50. RXN-13805
   hexadecanedioyl-CoA: C37H60N7O19P3S + sn-glycerol-3-phosphate: C3H7O6P <=> coenzyme A: C21H32N7O16P3S + 1-C16:0-DCA-2-LPA: C19H35O9P  (CCO-CYTOSOL)

51. 2KETO-3METHYLVALERATE-RXN (_2KETO-3METHYLVALERATE-RXN)
   (S)-3-methyl-2-oxopentanoate: C6H9O3 + NAD+: C21H26N7O14P2 + coenzyme A: C21H32N7O16P3S => 2-methylbutanoyl-CoA: C26H40N7O17P3S + NADH: C21H27N7O14P2 + CO2: CO2  (CCO-CYTOSOL)

52. 3-isopropylmalate dehydrogenase (RXN-13158)
   (2R,3S)-3-isopropylmalate: C7H10O5 + NAD+: C21H26N7O14P2 <=> 4-methyl-2-oxopentanoate: C6H9O3 + CO2: CO2 + NADH: C21H27N7O14P2  (CCO-CYTOSOL)

53. ADH (RXN-12448)
   a secondary alcohol: + NAD+: C21H26N7O14P2 <=> a ketone: + NADH: C21H27N7O14P2 + H+: H  (CCO-CYTOSOL)

54. DPNH diaphorase (NADH-DEHYDROGENASE-RXN)
   NADH: C21H27N7O14P2 + H+: H + an oxidized electron acceptor: <=> NAD+: C21H26N7O14P2 + a reduced electron acceptor:  (CCO-CYTOSOL)

55. 3-HYDROXYISOBUTYRATE-DEHYDROGENASE-RXN (_3-HYDROXYISOBUTYRATE-DEHYDROGENASE-RXN)
   (S)-3-hydroxy-isobutanoate: C4H7O3 + NAD+: C21H26N7O14P2 => H+: H + NADH: C21H27N7O14P2 + (S)-methylmalonate-semialdehyde: C4H5O3  (CCO-CYTOSOL)

56. RXN-14056
   (R)-methylmalonate-semialdehyde: C4H5O3 <=> (S)-methylmalonate-semialdehyde: C4H5O3  (CCO-CYTOSOL)

57. 2.6.1.22-RXN (_2.6.1.22-RXN)
   2-oxoglutarate: C5H4O5 + (S)-3-amino-2-methylpropanoate: C4H9NO2 <=> L-glutamate: C5H8NO4 + (S)-methylmalonate-semialdehyde: C4H5O3  (CCO-CYTOSOL)

58. 2.6.1.57-RXN (_2.6.1.57-RXN)
   an aromatic amino acid: + 2-oxoglutarate: C5H4O5 <=> an aromatic oxo-acid: + L-glutamate: C5H8NO4  (CCO-CYTOSOL)

59. 3.4.11.7-RXN (_3.4.11.7-RXN)
   a [protein] N-terminal L-glutamate: + H2O: H2O <=> L-glutamate: C5H8NO4 + a peptide:  (CCO-CYTOSOL)

60. 3.4.14.11-RXN (_3.4.14.11-RXN)
   a protein: + H2O: H2O <=> a dipeptide: + a peptide:  (CCO-CYTOSOL)

61. 3.4.11.4-RXN (_3.4.11.4-RXN)
   a tripeptide: + H2O: H2O <=> a dipeptide: + a standard alpha amino acid:  (CCO-CYTOSOL)

62. 3.4.13.9-RXN (_3.4.13.9-RXN)
   a dipeptide with proline at the C-terminal: + H2O: H2O <=> L-proline: C5H9NO2 + a standard alpha amino acid:  (CCO-CYTOSOL)

63. 3.4.13.21-RXN (_3.4.13.21-RXN)
   a dipetide with L-aspartate at the N-terminal: + H2O: H2O <=> L-aspartate: C4H6NO4 + a standard alpha amino acid:  (CCO-CYTOSOL)

64. RXN0-5051 (RXN0-5204)
   a protein: + H2O: H2O <=> a standard alpha amino acid: + a peptide:  (CCO-CYTOSOL)

65. RXN0-5051 (RXN0-5052)
   a protein: + H2O: H2O <=> a peptide: + a standard alpha amino acid:  (CCO-CYTOSOL)

66. 3.4.21.92-RXN (_3.4.21.92-RXN)
   a protein: <=> a peptide: + a peptide:  (CCO-CYTOSOL)

67. 3.5.1.28-RXN (_3.5.1.28-RXN)
   a peptidoglycan: C95H152N8O28P2 + H2O: H2O <=> N-acetylmuramate: C11H18NO8 + a peptide:  (CCO-CYTOSOL)

68. 3.4.21.92-RXN (RXN0-5103)
   a protein: <=> a peptide: + a peptide:  (CCO-CYTOSOL)

69. 3.4.11.18-RXN (_3.4.11.18-RXN)
   a peptide with N-terminal L-methionine: + H2O: H2O <=> L-methionine: C5H11NO2S + a peptide:  (CCO-CYTOSOL)

70. PFL activase (TDCEACT-RXN)
   a [formate C acetyltransferase]-glycine: + S-adenosyl-L-methionine: C15H23N6O5S + a reduced flavodoxin: C17H21N4O9P <=> a [formate C acetyltransferase]-glycin -2-yl radical: + 5'-deoxyadenosine: C10H13N5O3 + L-methionine: C5H11NO2S + a flavodoxin semiquinone:  (CCO-CYTOSOL)

71. 3.4.24.57-RXN (_3.4.24.57-RXN)
   a O-sialoglycoprotein: + H2O: H2O <=> a peptide:  (CCO-CYTOSOL)

72. 3.4.21.87-RXN (_3.4.21.87-RXN)
   a protein: <=> a peptide: + a peptide:  (CCO-CYTOSOL)

73. 3.4.24.55-RXN (_3.4.24.55-RXN)
   a protein: + H2O: H2O <=> a peptide:  (CCO-CYTOSOL)

74. 3.4.21.83-RXN (_3.4.21.83-RXN)
   an oligopeptide: + H2O: H2O <=> a peptide: + a peptide:  (CCO-CYTOSOL)

75. 3.4.24.11-RXN (_3.4.24.11-RXN)
   a protein: <=> a peptide: + a peptide:  (CCO-CYTOSOL)

76. 3.4.21.53-RXN (_3.4.21.53-RXN)
   a protein: <=> a peptide: + a peptide:  (CCO-CYTOSOL)

77. 3.4.21.89-RXN (_3.4.21.89-RXN)
   a peptide with a leader sequence: + H2O: H2O <=> a peptide: + a leader sequence:  (CCO-CYTOSOL)

78. 3.4.11.1-RXN (_3.4.11.1-RXN)
   a peptide: + H2O: H2O => a standard alpha amino acid: + a peptide:  (CCO-CYTOSOL)

79. 1.5.1.7-RXN (_1.5.1.7-RXN)
   L-saccharopine: C11H19N2O6 + H2O: H2O + NAD+: C21H26N7O14P2 <=> 2-oxoglutarate: C5H4O5 + L-lysine: C6H15N2O2 + NADH: C21H27N7O14P2 + H+: H  (CCO-CYTOSOL)

80. 6.3.2.7-RXN (_6.3.2.7-RXN)
   UDP-N-acetylmuramoyl-L-alanyl-D-glutamate: C28H39N5O23P2 + L-lysine: C6H15N2O2 + ATP: C10H12N5O13P3 => H+: H + phosphate: HO4P + UDP-N-acetylmuramoyl-L-alanyl-gamma-D-glutamyl-L-lysine: C34H52N7O24P2 + ADP: C10H12N5O10P2  (CCO-CYTOSOL)

81. 6.3.2.10-RXN (_6.3.2.10-RXN)
   UDP-N-acetylmuramoyl-L-alanyl-gamma-D-glutamyl-L-lysine: C34H52N7O24P2 + D-alanyl-D-alanine: C6H12N2O3 + ATP: C10H12N5O13P3 => H+: H + UDP-N-acetyl-alpha-D-muramoyl-L-alanyl-gamma-D-glutamyl-L-lysyl-D-alanyl-D-alanine: C40H62N9O26P2 + phosphate: HO4P + ADP: C10H12N5O10P2  (CCO-CYTOSOL)

82. 3.4.17.14-RXN (_3.4.17.14-RXN)
   UDP-N-acetyl-alpha-D-muramoyl-L-alanyl-gamma-D-glutamyl-L-lysyl-D-alanyl-D-alanine: C40H62N9O26P2 + H2O: H2O => UDP-N-acetylmuramoyl-L-alanyl-gamma-D-glutamyl-L-lysyl-D-alanine: C37H57N8O25P2 + D-alanine: C3H7NO2  (CCO-CYTOSOL)

83. 3.4.17.8-RXN (_3.4.17.8-RXN)
   UDP-N-acetylmuramoyl-L-alanyl-D-glutamyl-meso-2,6-diaminopimelyl-D-alanyl-D-alanine: C41H61N9O28P2 + H2O: H2O <=> UDP-N-acetylmuramoyl-L-alanyl-D-gamma-glutamyl-meso-2,6-diaminoheptanedioate-D-alanine: C38H56N8O27P2 + D-alanine: C3H7NO2  (CCO-CYTOSOL)

84. 3.4.16.4-RXN (_3.4.16.4-RXN)
   a lipid II: + H2O: H2O <=> a N-acetylglucosamine--N-acetylmuramyl-(tetrapeptide) pyrophosphoryl-undecaprenol: + D-alanine: C3H7NO2  (CCO-CYTOSOL)

85. 2.7.7.13-RXN (_2.7.7.13-RXN)
   H+: H + alpha-D-mannose 1-phosphate: C6H11O9P + GTP: C10H12N5O14P3 => GDP-alpha-D-mannose: C16H23N5O16P2 + diphosphate: HO7P2  (CCO-CYTOSOL)

86. phosphatidate cytidylyltransferase (RXN0-5515)
   CTP: C9H12N3O14P3 + a 2,3,4-saturated L-phosphatidate: + H+: H => diphosphate: HO7P2 + a CDP-2,3,4-saturated-diacylglycerol:  (CCO-CYTOSOL)

87. 23S rRNA (guanine745-N1)-methyltransferase (RXN-11573)
   guanine745 in 23S rRNA: + S-adenosyl-L-methionine: C15H23N6O5S <=> N1-methylguanine745 in 23S rRNA: + S-adenosyl-L-homocysteine: C14H20N6O5S + H+: H  (CCO-CYTOSOL)

88. 7-methylguanine transfer ribonucleate methylase (TRNA-GUANINE-N7--METHYLTRANSFERASE-RXN)
   guanine46 in tRNA: + S-adenosyl-L-methionine: C15H23N6O5S <=> N7-methylguanine46 in tRNA: + S-adenosyl-L-homocysteine: C14H20N6O5S  (CCO-CYTOSOL)

89. S-adenosyl-L-methionine:tRNA (guanine9-N1)-methyltransferase (RXN-12459)
   guanine9 in tRNA: + S-adenosyl-L-methionine: C15H23N6O5S <=> N1-methylguanine9 in tRNA: + S-adenosyl-L-homocysteine: C14H20N6O5S + H+: H  (CCO-CYTOSOL)

90. MJ0883 (gene name) (RXN-12458)
   guanine37 in tRNA: + S-adenosyl-L-methionine: C15H23N6O5S <=> N1-methylguanine37 in tRNA: + S-adenosyl-L-homocysteine: C14H20N6O5S + H+: H  (CCO-CYTOSOL)

91. 2.1.1.72-RXN (_2.1.1.72-RXN)
   a DNA adenine: + S-adenosyl-L-methionine: C15H23N6O5S <=> S-adenosyl-L-homocysteine: C14H20N6O5S + a DNA 6-methylaminopurine: + H+: H  (CCO-CYTOSOL)

92. RXN0-5419
   a non-methylated ribosomal protein L11: + S-adenosyl-L-methionine: C15H23N6O5S <=> a methylated ribosomal protein L11: + S-adenosyl-L-homocysteine: C14H20N6O5S  (CCO-CYTOSOL)

93. 2.7.7.15-RXN (_2.7.7.15-RXN)
   H+: H + phosphocholine: C5H13NO4P + CTP: C9H12N3O14P3 => CDP-choline: C14H25N4O11P2 + diphosphate: HO7P2  (CCO-CYTOSOL)

94. 1.1.1.34-RXN (_1.1.1.34-RXN)
   2 H+: H + 2 NADPH: C21H26N7O17P3 + (S)-3-hydroxy-3-methylglutaryl-CoA: C27H39N7O20P3S => 2 NADP+: C21H25N7O17P3 + coenzyme A: C21H32N7O16P3S + (R)-mevalonate: C6H11O4  (CCO-CYTOSOL)

95. CoA:NAD+ oxidoreductase (COA-DISULFIDE-REDUCTASE-NADH-RXN)
   2 coenzyme A: C21H32N7O16P3S + NAD(P)+: <=> CoA-disulfide: C42H62N14O32P6S2 + NAD(P)H: + H+: H  (CCO-CYTOSOL)

96. Py-NPase (PYRIMIDINE-NUCLEOSIDE-PHOSPHORYLASE-RXN)
   a pyrimidine nucleoside: + phosphate: HO4P + H+: H <=> a pyrimidine base: + alpha-D-ribose-1-phosphate: C5H9O8P  (CCO-CYTOSOL)

97. PNPase (PNP-RXN)
   a purine ribonucleoside: + phosphate: HO4P <=> a purine base: + alpha-D-ribose-1-phosphate: C5H9O8P  (CCO-CYTOSOL)

98. RXN-14029
   a purine 2'-deoxyribonucleoside: + phosphate: HO4P <=> a purine base: + 2'-deoxy-alpha-D-ribose 1-phosphate: C5H9O7P  (CCO-CYTOSOL)

99. 1.2.1.9-RXN (_1.2.1.9-RXN)
   D-glyceraldehyde 3-phosphate: C3H5O6P + NADP+: C21H25N7O17P3 + H2O: H2O <=> 2 H+: H + 3-phospho-D-glycerate: C3H4O7P + NADPH: C21H26N7O17P3  (CCO-CYTOSOL)

100. 3PGAREARR-RXN (_3PGAREARR-RXN)
   3-phospho-D-glycerate: C3H4O7P => 2-phospho-D-glycerate: C3H4O7P  (CCO-CYTOSOL)

101. 2PGADEHYDRAT-RXN (_2PGADEHYDRAT-RXN)
   2-phospho-D-glycerate: C3H4O7P => phosphoenolpyruvate: C3H2O6P + H2O: H2O  (CCO-CYTOSOL)

102. 2.7.1.121-RXN (_2.7.1.121-RXN)
   dihydroxyacetone: C3H6O3 + phosphoenolpyruvate: C3H2O6P => dihydroxyacetone phosphate: C3H5O6P + pyruvate: C3H3O3  (CCO-CYTOSOL)

103. 2.7.3.9-RXN (_2.7.3.9-RXN)
   phosphoenolpyruvate: C3H2O6P + a [protein]-L-histidine: <=> pyruvate: C3H3O3 + a protein-Npi-phospho-L-histidine:  (CCO-CYTOSOL)

104. Protein-Npi-phosphohistidine-sugar phosphotransferase (FRUCTOSEPHOSPHO-RXN)
   a protein-Npi-phospho-L-histidine: + D-fructose: <=> a [protein]-L-histidine: + fructose-1-phosphate: C6H11O9P  (CCO-CYTOSOL)

105. 2.7.1.69-RXN (_2.7.1.69-RXN)
   a protein-Npi-phospho-L-histidine: + a sugar: <=> a [protein]-L-histidine: + a sugar phosphate:  (CCO-CYTOSOL)

106. Enzyme II of the phosphotransferase system (LACTOSEPHOSPHO-RXN)
   a protein-Npi-phospho-L-histidine: + lactose: C12H22O11 <=> a [protein]-L-histidine: + lactose 6-phosphate: C12H21O14P  (CCO-CYTOSOL)

107. 2.5.1.19-RXN (_2.5.1.19-RXN)
   shikimate-3-phosphate: C7H8O8P + phosphoenolpyruvate: C3H2O6P => 5-enolpyruvyl-shikimate-3-phosphate: C10H9O10P + phosphate: HO4P  (CCO-CYTOSOL)

108. glycogen phosphorylase (GLYMALTOPHOSPHORYL-RXN)
   a glycogen: + phosphate: HO4P <=> alpha-D-glucose 1-phosphate: C6H11O9P + maltotetraose: C24H42O21  (CCO-CYTOSOL)

109. RXN-10639
   alpha-D-glucose 1-phosphate: C6H11O9P => beta-D-glucose 1-phosphate: C6H11O9P  (CCO-CYTOSOL)

110. RXN0-5184
   a 1,4-alpha-D-glucan: + phosphate: HO4P <=> a 1,4-alpha-D-glucan: + alpha-D-glucose 1-phosphate: C6H11O9P  (CCO-CYTOSOL)

111. RXN-12392
   a linear malto-oligosaccharide: + phosphate: HO4P <=> alpha-D-glucose 1-phosphate: C6H11O9P + a linear malto-oligosaccharide:  (CCO-CYTOSOL)

112. (1->4)-alpha-D-glucan:(1->4)-alpha-D-glucan 6-alpha-D-[(1->4)-alpha-D-glucano]-transferase (RXN-7710)
   a 1,4-alpha-D-glucan: <=> starch: + H2O: H2O  (CCO-CYTOSOL)

113. 1,4-alpha-D-glucan glucanohydrolase (RXN-1823)
   starch: + H2O: H2O <=> a large-branched glucan:  (CCO-CYTOSOL)

114. R-enzyme (RXN-1824)
   a large-branched glucan: + H2O: H2O <=> a long-linear glucan:  (CCO-CYTOSOL)

115. (1->4)-alpha-D-glucan:(1->4)-alpha-D-glucan 4-alpha-D-glycosyltransferase (RXN-1828)
   a long-linear glucan: + alpha-D-glucose: C6H12O6 <=> a short glucan: + a short glucan:  (CCO-CYTOSOL)